ECOR50_model (tsuruubi/ECORMA): Inorganic Ion Transport and Metabolism
Organism: an organism or community that the file does not name
97 reactions and 110 genes.
The model file names no subsystems; reactions are grouped by the subsystem or pathway that their identifiers have in BiGG, VMH, KEGG or MetaCyc, so a group may be only a fragment of its pathway.

1. Arsenate reductase (ASR), EC 1.20.4.1
   Arsenate + 2 Reduced glutathione + 2 H+ → Arsenite + Oxidized glutathione + H2O  (cytosol)
   Genes: ECOR50_cds_2363 or (ECOR50_cds_2042 and ECOR50_cds_3349)

2. Calcium (Ca+2) transport out via proton antiport (periplasm) (CA2t3pp)
   Calcium [cytosol] + H+ [periplasm] → Calcium [periplasm] + H+ [cytosol]
   Genes: ECOR50_cds_4768

3. Calcium / sodium antiporter (1:1) (CAt6pp)
   Calcium [cytosol] + Sodium [periplasm] ⇌ Calcium [periplasm] + Sodium [cytosol]
   Genes: ECOR50_cds_2581

4. Cuprous Oxidase (Cu+1) (CU1Opp), EC 1.16.3
   4 Cu+ + 4 H+ + O2 → 4 Copper + 2 H2O  (periplasm)
   Genes: ECOR50_cds_0710 or ECOR50_cds_1080

5. Copper transport in via permease (no H+) (CU2tpp)
   Copper [periplasm] → Copper [cytosol]
   Genes: ECOR50_cds_1051

6. Copper (Cu+2) ABC transporter (periplasm) (CU2abcpp), EC 3.6.3.4
   ATP [cytosol] + Copper [cytosol] + H2O [cytosol] → ADP [cytosol] + Copper [periplasm] + H+ [cytosol] + Phosphate [cytosol]
   Genes: ECOR50_cds_1303

7. Cyanide sulfurtransferase (periplasmic) (CYANSTpp), EC 2.8.1.1
   Hydrogen cyanide + Thiosulfate → H+ + Sulfite + Thiocyanate  (periplasm)
   Genes: ECOR50_cds_0194 or ECOR50_cds_1900

8. 23dhbsz3  Fe III import (DHBSZ3FEtonex)
   2-3-dihydroxybenzoylserine trimer-Fe-III [extracellular space] + H+ [periplasm] → 2-3-dihydroxybenzoylserine trimer-Fe-III [periplasm] + H+ [cytosol]
   Genes: (ECOR50_cds_1097 and ECOR50_cds_1098 and ECOR50_cds_5026) or (ECOR50_cds_1097 and ECOR50_cds_1098 and ECOR50_cds_3640 and ECOR50_cds_5026) or (ECOR50_cds_1097 and ECOR50_cds_1098 and ECOR50_cds_4165 and ECOR50_cds_5026)

9. 23dhbsz3 Fe III transport via ABC system periplasm (DHBSZ3FEabcpp)
   ATP [cytosol] + 2-3-dihydroxybenzoylserine trimer-Fe-III [periplasm] + H2O [cytosol] → ADP [cytosol] + 2-3-dihydroxybenzoylserine trimer-Fe-III [cytosol] + H+ [cytosol] + Phosphate [cytosol]
   Genes: ECOR50_cds_1408 and ECOR50_cds_1410 and ECOR50_cds_1411 and ECOR50_cds_1412

10. Fe(III)-(2,3-dihydroxybenzoylserine)3 reductase via NADPH (FE3DHBZS3R)
   2 2-3-dihydroxybenzoylserine trimer-Fe-III + NADPH → 2 2-3-dihydroxybenzoylserine trimer + 2 Fe2+ + 3 H+ + NADP+  (cytosol)
   Genes: ECOR50_cds_3001

11. 23DHBS polymer hydrolase (DHBZS3H)
   2-3-dihydroxybenzoylserine trimer + H2O → 2-3-dihydroxybenzoylserine dimer + 2,3-dihydroxybenzoylserine + H+  (cytosol)
   Genes: ECOR50_cds_4649

12. 23DHBS polymer hydrolase (DHBZS2H)
   2-3-dihydroxybenzoylserine dimer + H2O → 2 2,3-dihydroxybenzoylserine + H+  (cytosol)
   Genes: ECOR50_cds_4649

13. Iron (Fe+2) transport out via proton antiport (periplasm) (FE2t3pp)
   Fe2+ [cytosol] + H+ [periplasm] → Fe2+ [periplasm] + H+ [cytosol]
   Genes: ECOR50_cds_2544

14. Iron (II) transport via ABC system (periplasm) (FE2abcpp)
   ATP [cytosol] + Fe2+ [periplasm] + H2O [cytosol] → ADP [cytosol] + Fe2+ [cytosol] + H+ [cytosol] + Phosphate [cytosol]
   Genes: ECOR50_cds_1243 or ECOR50_cds_1524

15. Iron (II) transport in via proton symport (periplasm) (FE2t2pp)
   Fe2+ [periplasm] + H+ [periplasm] → Fe2+ [cytosol] + H+ [cytosol]
   Genes: ECOR50_cds_0404

16. Iron (+2) transport in via permease (no H+) (FE2tpp)
   Fe2+ [periplasm] → Fe2+ [cytosol]
   Genes: ECOR50_cds_1051

17. Ferroxidase (FEROpp), EC 1.16.3.1
   4 Fe2+ + 4 H+ + O2 → 4 Iron (Fe3+) + 2 H2O  (periplasm)
   Genes: ECOR50_cds_0710 or ECOR50_cds_1080 or ECOR50_cds_4443

18. Iron (III) transport via ABC system (periplasm to cytoplasm) (FE3abcpp), EC 3.6.3.30
   ATP [cytosol] + Iron (Fe3+) [periplasm] + H2O [cytosol] → ADP [cytosol] + Iron (Fe3+) [cytosol] + H+ [cytosol] + Phosphate [cytosol]
   Genes: ECOR50_cds_0195

19. Fe3dhbzs3 Fe III reduction and offloading (FEDHBZS3R1)
   FADH2 + 2 2-3-dihydroxybenzoylserine trimer-Fe-III → 2 2-3-dihydroxybenzoylserine trimer + FAD + 2 Fe2+ + 4 H+  (cytosol)
   Genes: ECOR50_cds_4649

20. Fe3dhbzs3 Fe III reduction and offloading (FEDHBZS3R2)
   2 2-3-dihydroxybenzoylserine trimer-Fe-III + Reduced FMN → 2 2-3-dihydroxybenzoylserine trimer + 2 Fe2+ + FMN C17H19N4O9P + 4 H+  (cytosol)
   Genes: ECOR50_cds_4649

21. Fe3dhbzs3 Fe III reduction and offloading (FEDHBZS3R3)
   2 2-3-dihydroxybenzoylserine trimer-Fe-III + Reduced riboflavin → 2 2-3-dihydroxybenzoylserine trimer + 2 Fe2+ + 4 H+ + Riboflavin C17H20N4O6  (cytosol)
   Genes: ECOR50_cds_4649

22. FMNH2-dependent monooxygenase (FDMO), EC 1.14.14.5
   Reduced FMN + Isethionic acid + O2 → FMN C17H19N4O9P + Glycolaldehyde + H2O + H+ + Sulfite  (cytosol)
   Genes: ECOR50_cds_2185

23. FMNH2-dependent monooxygenase (methanesulfonate) (FDMO2), EC 1.14.14.34, 1.14.14.5
   Reduced FMN + Methanesulfonate + O2 → Formaldehyde + FMN C17H19N4O9P + H2O + H+ + Sulfite  (cytosol)
   Genes: ECOR50_cds_2185

24. FMNH2-dependent monooxygenase (ethanesulfonate) (FDMO3)
   Ethanesulfonate + Reduced FMN + O2 → Acetaldehyde + FMN C17H19N4O9P + H2O + H+ + Sulfite  (cytosol)
   Genes: ECOR50_cds_2185

25. FMNH2-dependent monooxygenase (butanesulfonate) (FDMO4), EC 1.14.14.5
   Butanesulfonate + Reduced FMN + O2 → Butanal + FMN C17H19N4O9P + H2O + H+ + Sulfite  (cytosol)
   Genes: ECOR50_cds_2185

26. FMNH2-dependent monooxygenase (sulfoacetate) (FDMO6)
   Reduced FMN + O2 + Sulfoacetate → FMN C17H19N4O9P + Glyoxylate + H2O + H+ + Sulfite  (cytosol)
   Genes: ECOR50_cds_2185

27. Ferric-dicitrate reductase via nadph (FE3DCITR5)
   2 Fe(III)dicitrate + NADPH → 4 Citrate + 2 Fe2+ + H+ + NADP+  (cytosol)
   Genes: ECOR50_cds_3001

28. Iron transport from ferric-dicitrate via ABC system (periplasm) (FE3DCITabcpp)
   ATP [cytosol] + Fe(III)dicitrate [periplasm] + H2O [cytosol] → ADP [cytosol] + 2 Citrate [cytosol] + Iron (Fe3+) [cytosol] + H+ [cytosol] + Phosphate [cytosol]
   Genes: ECOR50_cds_3364 or (ECOR50_cds_5070 and ECOR50_cds_5071 and ECOR50_cds_5072 and ECOR50_cds_5073)

29. Ferric 2,3-dihydroxybenzoylserine transport via ABC system (periplasm) (FE3DHBZSabcpp)
   ATP [cytosol] + Ferric 2,3-dihydroxybenzoylserine [periplasm] + H2O [cytosol] → ADP [cytosol] + Ferric 2,3-dihydroxybenzoylserine [cytosol] + H+ [cytosol] + Phosphate [cytosol]
   Genes: (ECOR50_cds_1069 and ECOR50_cds_1412) or (ECOR50_cds_1408 and ECOR50_cds_1410 and ECOR50_cds_1411 and ECOR50_cds_1412)

30. Release of Fe(III) from ferric 2,3-dihydroxybenzoylserine (FE3DHBZR)
   Ferric 2,3-dihydroxybenzoylserine → 2,3-dihydroxybenzoylserine + Iron (Fe3+)  (cytosol)

31. Fe-enterobactin transport via ABC system (periplasm) (FEENTERabcpp), EC 3.6.3.34
   ATP [cytosol] + Fe-enterobactin [periplasm] + H2O [cytosol] → ADP [cytosol] + Fe-enterobactin [cytosol] + H+ [cytosol] + Phosphate [cytosol]
   Genes: (ECOR50_cds_1069 and ECOR50_cds_1412) or (ECOR50_cds_1408 and ECOR50_cds_1410 and ECOR50_cds_1411 and ECOR50_cds_1412)

32. Enterochelin Esterase (Fe containing) (ENTERES2)
   Fe-enterobactin + 3 H2O → 3 2,3-dihydroxybenzoylserine + Iron (Fe3+) + 2 H+  (cytosol)
   Genes: ECOR50_cds_1416

33. Enterochelin Esterase (Fe containing) (FEENTERES)
   Fe-enterobactin + H2O + H+ → 2-3-dihydroxybenzoylserine trimer-Fe-III  (cytosol)
   Genes: ECOR50_cds_1416

34. Fe-enterobactin reduction via nadph (FEENTERR4)
   2 Fe-enterobactin + NADPH → 2 Enterochelin + 2 Fe2+ + H+ + NADP+  (cytosol)
   Genes: ECOR50_cds_3001

35. Enterochelin Esterase (ENTERES), EC 3.1.1
   Enterochelin + 3 H2O → 3 2,3-dihydroxybenzoylserine + 2 H+  (cytosol)
   Genes: ECOR50_cds_1416

36. Enterobactin hydrolase (ENTERH)
   Enterochelin + H2O → 2-3-dihydroxybenzoylserine trimer  (cytosol)
   Genes: ECOR50_cds_1416 or ECOR50_cds_4649

37. Enterochelin transport (secretion periplasm) (FEENTERtex)
   Enterochelin [periplasm] + H+ [periplasm] → Enterochelin [extracellular space] + H+ [cytosol]
   Genes: ECOR50_cds_1059 or ECOR50_cds_3698

38. Ferroxamine transport via ABC system (periplasm) (FEOXAMabcpp)
   ATP [cytosol] + Generic ferrioxamine-Fe-III [periplasm] + H2O [cytosol] → ADP [cytosol] + Generic ferrioxamine-Fe-III [cytosol] + H+ [cytosol] + Phosphate [cytosol]
   Genes: ECOR50_cds_0681 or (ECOR50_cds_0679 and ECOR50_cds_0681) or (ECOR50_cds_0679 and ECOR50_cds_0680 and ECOR50_cds_0681)

39. Ferroxamine reductase (FEOXAMR1)
   FADH2 + 2 Generic ferrioxamine-Fe-III → FAD + 2 Fe2+ + 2 Ferroxamine minus Fe(3) + 2 H+  (cytosol)
   Genes: ECOR50_cds_4119 or ECOR50_cds_4271

40. Ferroxamine (minus Fe3) secretion (to periplasm) (FEOXAMUtpp)
   Ferroxamine minus Fe(3) [cytosol] + H+ [periplasm] → Ferroxamine minus Fe(3) [periplasm] + H+ [cytosol]

41. Ferroxamine (minus Fe3) secretion (to extracellular) (FEOXAMUtex)
   Ferroxamine minus Fe(3) [periplasm] + H+ [periplasm] → Ferroxamine minus Fe(3) [extracellular space] + H+ [cytosol]

42. Ferroxamine Fe3-loading reaction (spontaneous) (FEOXAMexs)
   Iron (Fe3+) + Ferroxamine minus Fe(3) → Generic ferrioxamine-Fe-III  (extracellular space)
   Genes: none (spontaneous)

43. Ferroxamine reductase (FEOXAMR2)
   2 Generic ferrioxamine-Fe-III + Reduced FMN → 2 Fe2+ + 2 Ferroxamine minus Fe(3) + FMN C17H19N4O9P + 2 H+  (cytosol)
   Genes: ECOR50_cds_4119 or ECOR50_cds_4271

44. Ferroxamine reductase (FEOXAMR3)
   2 Generic ferrioxamine-Fe-III + Reduced riboflavin → 2 Fe2+ + 2 Ferroxamine minus Fe(3) + 2 H+ + Riboflavin C17H20N4O6  (cytosol)
   Genes: ECOR50_cds_4119 or ECOR50_cds_4271

45. Mercury (Hg+2) ABC transporter (periplasm) (HG2abcpp)
   ATP [cytosol] + H2O [cytosol] + Mercury charged 2 [cytosol] → ADP [cytosol] + H+ [cytosol] + Mercury charged 2 [periplasm] + Phosphate [cytosol]
   Genes: ECOR50_cds_1303

46. Mercury (Hg+2) transport out via proton antiport (periplasm) (HG2t3pp)
   H+ [periplasm] + Mercury charged 2 [cytosol] → H+ [cytosol] + Mercury charged 2 [periplasm]
   Genes: ECOR50_cds_2544

47. Magnesium (+2) transport in via diffusion (MG2tpp)
   Magnesium [periplasm] → Magnesium [cytosol]
   Genes: ECOR50_cds_4148

48. Magnesium (Mg+2) ABC transporter (ubtake, periplasm) (MG2uabcpp), EC 3.6.3.2
   ATP [cytosol] + H2O [cytosol] + Magnesium [periplasm] → ADP [cytosol] + H+ [cytosol] + Magnesium [cytosol] + Phosphate [cytosol]
   Genes: ECOR50_cds_3845

49. Molybdate transport via ABC system (periplasm) (MOBDabcpp), EC 3.6.3.29
   ATP [cytosol] + H2O [cytosol] + Molybdate [periplasm] → ADP [cytosol] + H+ [cytosol] + Molybdate [cytosol] + Phosphate [cytosol]
   Genes: ECOR50_cds_2672 or ECOR50_cds_3687 or (ECOR50_cds_2671 and ECOR50_cds_2672 and ECOR50_cds_2673) or (ECOR50_cds_2297 and ECOR50_cds_2298 and ECOR50_cds_2299 and ECOR50_cds_2300) or (ECOR50_cds_2297 and ECOR50_cds_2298 and ECOR50_cds_2299 and ECOR50_cds_2546)

50. Nitrious oxide transport (diffusion) (N2Otpp)
   Nitrous oxide [periplasm] ⇌ Nitrous oxide [cytosol]
   Genes: none (spontaneous)

51. Sodium proton antiporter (H:NA is 1.5) (periplasm) (NAt3_1p5pp)
   3 H+ [periplasm] + 2 Sodium [cytosol] → 3 H+ [cytosol] + 2 Sodium [periplasm]
   Genes: ECOR50_cds_3507

52. Sodium proton antiporter (H:NA is 2) (periplasm) (NAt3_2pp)
   2 H+ [periplasm] + Sodium [cytosol] → 2 H+ [cytosol] + Sodium [periplasm]
   Genes: ECOR50_cds_0817

53. Sodium transport out via proton antiport (cytoplasm to periplasm) (NAt3pp)
   H+ [periplasm] + Sodium [cytosol] → H+ [cytosol] + Sodium [periplasm]
   Genes: ECOR50_cds_0603 or ECOR50_cds_1592 or ECOR50_cds_2910 or ECOR50_cds_4768

54. Ammonia reversible transport (periplasm) (NH4tpp)
   Ammonium [periplasm] ⇌ Ammonium [cytosol]
   Genes: ECOR50_cds_3811 (can also be spontaneous)

55. NO transport (diffusion) (NOtpp)
   Nitric oxide [periplasm] ⇌ Nitric oxide [cytosol]
   Genes: none (spontaneous)

56. O2 transport via diffusion (periplasm) (O2tpp)
   O2 [periplasm] ⇌ O2 [cytosol]
   Genes: none (spontaneous)

57. Phosphate reversible transport via symport (periplasm) (PIt2rpp)
   H+ [periplasm] + Phosphate [periplasm] → H+ [cytosol] + Phosphate [cytosol]
   Genes: ECOR50_cds_1115 or ECOR50_cds_3337

58. Phosphate export via facillated diffusion (periplasm) (PItpp)
   Phosphate [cytosol] → Phosphate [periplasm]
   Genes: ECOR50_cds_4811

59. Phosphate transport via ABC system (uptake, periplasm) (PIuabcpp), EC 3.6.3.27
   ATP [cytosol] + H2O [cytosol] + Phosphate [periplasm] → ADP [cytosol] + H+ [cytosol] + 2 Phosphate [cytosol]
   Genes: (ECOR50_cds_2921 and ECOR50_cds_2922) or (ECOR50_cds_2921 and ECOR50_cds_2922 and ECOR50_cds_2923 and ECOR50_cds_2924)

60. Salmochelin S4 Fe III transport via ABC system periplasm (SALCHS4FEabcpp)
   ATP [cytosol] + H2O [cytosol] + Salmochelin-S4-Fe-III [periplasm] → ADP [cytosol] + H+ [cytosol] + Phosphate [cytosol] + Salmochelin-S4-Fe-III [cytosol]
   Genes: (ECOR50_cds_1069 and ECOR50_cds_1412) or (ECOR50_cds_1408 and ECOR50_cds_1410 and ECOR50_cds_1411 and ECOR50_cds_1412)

61. Salmochelin S4 Fe III reduction Fe III unloading (SALCHS4FER1)
   FADH2 + 2 Salmochelin-S4-Fe-III → FAD + 2 Fe2+ + 4 H+ + 2 Salmochelin-S4  (cytosol)
   Genes: ECOR50_cds_4649

62. Salmochelin S4 Fe III reduction Fe III unloading (SALCHS4FER2)
   Reduced FMN + 2 Salmochelin-S4-Fe-III → 2 Fe2+ + FMN C17H19N4O9P + 4 H+ + 2 Salmochelin-S4  (cytosol)
   Genes: ECOR50_cds_4649

63. Salmochelin S4 Fe III reduction Fe III unloading (SALCHS4FER3)
   Reduced riboflavin + 2 Salmochelin-S4-Fe-III → 2 Fe2+ + 4 H+ + Riboflavin C17H20N4O6 + 2 Salmochelin-S4  (cytosol)
   Genes: ECOR50_cds_4649

64. Salmochelin S4 transport secretion periplasm (SALCHS4tex)
   H+ [periplasm] + Salmochelin-S4 [periplasm] → H+ [cytosol] + Salmochelin-S4 [extracellular space]

65. Selenatenate transport via ABC system (periplasm) (SELabcpp)
   ATP [cytosol] + H2O [cytosol] + Selenate [periplasm] → ADP [cytosol] + H+ [cytosol] + Phosphate [cytosol] + Selenate [cytosol]
   Genes: ECOR50_cds_3687 or (ECOR50_cds_2297 and ECOR50_cds_2298 and ECOR50_cds_2299 and ECOR50_cds_2300) or (ECOR50_cds_2297 and ECOR50_cds_2298 and ECOR50_cds_2299 and ECOR50_cds_2546)

66. Selenate reductase (SELR)
   Menaquinol 8 + Selenate → H2O + Menaquinone 8 + Selenite  (cytosol)
   Genes: ECOR50_cds_0369 or ECOR50_cds_0952 or (ECOR50_cds_0370 and ECOR50_cds_0371) or (ECOR50_cds_0369 and ECOR50_cds_0370 and ECOR50_cds_0371)

67. Selenate transport via proton symport (periplasm) (SELtpp)
   2 H+ [periplasm] + Selenate [periplasm] → 2 H+ [cytosol] + Selenate [cytosol]
   Genes: ECOR50_cds_2297 and ECOR50_cds_2298 and ECOR50_cds_2299 and ECOR50_cds_2300

68. Selenite ABC transporter (periplasm) (SLNTabcpp)
   ATP [cytosol] + H2O [cytosol] + Selenite [periplasm] → ADP [cytosol] + H+ [cytosol] + Phosphate [cytosol] + Selenite [cytosol]
   Genes: (ECOR50_cds_2297 and ECOR50_cds_2298 and ECOR50_cds_2299 and ECOR50_cds_2300) or (ECOR50_cds_2297 and ECOR50_cds_2298 and ECOR50_cds_2299 and ECOR50_cds_2546)

69. Selenite transport via proton symport (periplasm) (SLNTtpp)
   H+ [periplasm] + Selenite [periplasm] → H+ [cytosol] + Selenite [cytosol]
   Genes: ECOR50_cds_2297 and ECOR50_cds_2298 and ECOR50_cds_2299 and ECOR50_cds_2300

70. Sulfate transport in via proton symport (periplasm to cytoplasm) (SO4t2pp)
   H+ [periplasm] + Sulfate [periplasm] → H+ [cytosol] + Sulfate [cytosol]
   Genes: ECOR50_cds_0388 or ECOR50_cds_3536

71. Sulfate transport via ABC system (periplasm) (SULabcpp), EC 3.6.3.25
   ATP [cytosol] + H2O [cytosol] + Sulfate [periplasm] → ADP [cytosol] + H+ [cytosol] + Phosphate [cytosol] + Sulfate [cytosol]
   Genes: ECOR50_cds_0195 or ECOR50_cds_2672 or ECOR50_cds_3687 or (ECOR50_cds_2671 and ECOR50_cds_2672 and ECOR50_cds_2673) or (ECOR50_cds_2297 and ECOR50_cds_2298 and ECOR50_cds_2299 and ECOR50_cds_2300) or (ECOR50_cds_2297 and ECOR50_cds_2298 and ECOR50_cds_2299 and ECOR50_cds_2546)

72. Thiosulfate transport via ABC system (periplasm) (TSULabcpp), EC 3.6.3.25
   ATP [cytosol] + H2O [cytosol] + Thiosulfate [periplasm] → ADP [cytosol] + H+ [cytosol] + Phosphate [cytosol] + Thiosulfate [cytosol]
   Genes: ECOR50_cds_3687 or (ECOR50_cds_2297 and ECOR50_cds_2298 and ECOR50_cds_2299 and ECOR50_cds_2300) or (ECOR50_cds_2297 and ECOR50_cds_2298 and ECOR50_cds_2299 and ECOR50_cds_2546)

73. Cadmium (Cd+2) ABC transporter (periplasm) (CD2abcpp), EC 3.6.3.3, 3.6.3.46
   ATP [cytosol] + Cadmium [cytosol] + H2O [cytosol] → ADP [cytosol] + Cadmium [periplasm] + H+ [cytosol] + Phosphate [cytosol]
   Genes: ECOR50_cds_1303

74. Cadmium (+2) transport in via permease (no H+) (CD2tpp)
   Cadmium [periplasm] → Cadmium [cytosol]
   Genes: ECOR50_cds_1051

75. Cadmium (Cd+2) transport out via proton antiport (periplasm) (CD2t3pp)
   Cadmium [cytosol] + H+ [periplasm] → Cadmium [periplasm] + H+ [cytosol]
   Genes: ECOR50_cds_2544 or ECOR50_cds_2660

76. Chloride transport out via proton antiport (2:1) (periplasm) (CLt3_2pp)
   2 Chloride [cytosol] + H+ [periplasm] → 2 Chloride [periplasm] + H+ [cytosol]
   Genes: ECOR50_cds_0367 or ECOR50_cds_0406 or ECOR50_cds_0677

77. Chloride ion transport in via diffusion (periplasm) (CLtipp)
   Chloride [periplasm] → Chloride [cytosol]
   Genes: ECOR50_cds_0367

78. Cobalt (Co+2) ABC transporter (periplasm) (COBALT2abcpp)
   ATP [cytosol] + Co2+ [cytosol] + H2O [cytosol] → ADP [cytosol] + Co2+ [periplasm] + H+ [cytosol] + Phosphate [cytosol]
   Genes: ECOR50_cds_1303

79. Cobalt transport in via permease (no H+) (COBALT2tpp)
   Co2+ [periplasm] → Co2+ [cytosol]
   Genes: ECOR50_cds_1051 or ECOR50_cds_4148

80. Cobalt (Co+2) transport out via proton antiport (periplasm) (COBALT2t3pp)
   Co2+ [cytosol] + H+ [periplasm] → Co2+ [periplasm] + H+ [cytosol]
   Genes: ECOR50_cds_2544 or ECOR50_cds_2660

81. Potassium ABC transporter (periplasm) (Kabcpp), EC 3.6.3.10, 3.6.3.12
   ATP [cytosol] + H2O [cytosol] + Potassium [periplasm] → ADP [cytosol] + H+ [cytosol] + Potassium [cytosol] + Phosphate [cytosol]
   Genes: ECOR50_cds_1320 or (ECOR50_cds_1319 and ECOR50_cds_1320 and ECOR50_cds_1321) or (ECOR50_cds_1318 and ECOR50_cds_1319 and ECOR50_cds_1320 and ECOR50_cds_1321)

82. Potassium transport out via proton antiport (periplasm) (Kt3pp)
   H+ [periplasm] + Potassium [cytosol] → H+ [cytosol] + Potassium [periplasm]
   Genes: ECOR50_cds_0603 or ECOR50_cds_0788 or ECOR50_cds_1184 or ECOR50_cds_1592 or ECOR50_cds_2910 or ECOR50_cds_3513 or ECOR50_cds_3708 or ECOR50_cds_4768

83. Potassium transport in via proton symport (periplasm) (Kt2pp)
   H+ [periplasm] + Potassium [periplasm] → H+ [cytosol] + Potassium [cytosol]
   Genes: ECOR50_cds_4114 or ECOR50_cds_4719 or ECOR50_cds_5343 or (ECOR50_cds_1918 and ECOR50_cds_4408) or (ECOR50_cds_1826 and ECOR50_cds_1918 and ECOR50_cds_4408) or (ECOR50_cds_1918 and ECOR50_cds_4114 and ECOR50_cds_4408)

84. Manganese (Mn+2) transport out via proton antiport (periplasm) (MN2t3pp)
   H+ [periplasm] + Manganese [cytosol] → H+ [cytosol] + Manganese [periplasm]
   Genes: ECOR50_cds_2544 or ECOR50_cds_2660

85. Manganese transport in via permease (no H+) (MN2tpp)
   Manganese [periplasm] → Manganese [cytosol]
   Genes: ECOR50_cds_1051

86. Manganese Mn2 transport via ABC system periplasm (MNabc_1), EC 3.6.3.35
   ATP [cytosol] + H2O [cytosol] + Manganese [periplasm] → ADP [cytosol] + H+ [cytosol] + Manganese [cytosol] + Phosphate [cytosol]
   Genes: ECOR50_cds_0846 or (ECOR50_cds_3485 and ECOR50_cds_3486 and ECOR50_cds_3487 and ECOR50_cds_3488)

87. Nickle (Ni+2) ABC transporter (periplasm) (NI2abcpp), EC 3.6.3.24
   ATP [cytosol] + H2O [cytosol] + Nickel [cytosol] → ADP [cytosol] + H+ [cytosol] + Nickel [periplasm] + Phosphate [cytosol]
   Genes: ECOR50_cds_1303

88. Nickel (+2) transport in via permease (no H+) (NI2tpp)
   Nickel [periplasm] → Nickel [cytosol]
   Genes: ECOR50_cds_4148

89. Nickle (Ni+2) transport out via proton antiport (periplasm) (NI2t3pp)
   H+ [periplasm] + Nickel [cytosol] → H+ [cytosol] + Nickel [periplasm]
   Genes: ECOR50_cds_2544 or ECOR50_cds_2660

90. Nickel transport via ABC system (uptake, periplasm) (NI2uabcpp), EC 3.6.3.24
   ATP [cytosol] + H2O [cytosol] + Nickel [periplasm] → ADP [cytosol] + H+ [cytosol] + Nickel [cytosol] + Phosphate [cytosol]
   Genes: ECOR50_cds_3845 or (ECOR50_cds_1310 and ECOR50_cds_1311 and ECOR50_cds_1312 and ECOR50_cds_1313 and ECOR50_cds_1314)

91. Nitrite transport in via proton symport, reversible (periplasm) (NO2t2rpp)
   H+ [periplasm] + Nitrite [periplasm] → H+ [cytosol] + Nitrite [cytosol]
   Genes: ECOR50_cds_1203 or ECOR50_cds_4776

92. Nitrate transport in via nitrite antiport (periplasm) (NO3t7pp)
   Nitrite [cytosol] + Nitrate [periplasm] → Nitrite [periplasm] + Nitrate [cytosol]
   Genes: ECOR50_cds_1570 or ECOR50_cds_4501 or ECOR50_cds_4776

93. Zinc (Zn+2) ABC transporter, efflux (periplasm) (ZN2abcpp), EC 3.6.3.5
   ATP [cytosol] + H2O [cytosol] + Zinc [cytosol] → ADP [cytosol] + H+ [cytosol] + Phosphate [cytosol] + Zinc [periplasm]
   Genes: ECOR50_cds_1303

94. Zinc transport in via permease (no H+) (ZN2tpp)
   Zinc [periplasm] → Zinc [cytosol]
   Genes: ECOR50_cds_1051

95. Zinc (Zn+2) transport out via proton antiport (periplasm) (ZN2t3pp)
   H+ [periplasm] + Zinc [cytosol] → H+ [cytosol] + Zinc [periplasm]
   Genes: ECOR50_cds_2544 or ECOR50_cds_2660

96. Zinc (Zn+2) transport via ABC system (periplasm) (ZNabcpp), EC 3.6.3.5
   ATP [cytosol] + H2O [cytosol] + Zinc [periplasm] → ADP [cytosol] + H+ [cytosol] + Phosphate [cytosol] + Zinc [cytosol]
   Genes: ECOR50_cds_0087 or ECOR50_cds_0088 or ECOR50_cds_0846 or ECOR50_cds_1187 or ECOR50_cds_2248 or (ECOR50_cds_0087 and ECOR50_cds_0088 and ECOR50_cds_0089)

Boundary reactions, extracellular space, both ways: Selenite.

Genes: ECOR50_cds_2363, ECOR50_cds_2042, ECOR50_cds_3349, ECOR50_cds_4768, ECOR50_cds_2581, ECOR50_cds_1303, ECOR50_cds_2544, ECOR50_cds_2660, ECOR50_cds_1051, ECOR50_cds_0367, ECOR50_cds_0406, ECOR50_cds_0677, ECOR50_cds_4148, ECOR50_cds_0710, ECOR50_cds_1080, ECOR50_cds_0194, ECOR50_cds_1900, ECOR50_cds_1408, ECOR50_cds_1410, ECOR50_cds_1411, ECOR50_cds_1412, ECOR50_cds_1097, ECOR50_cds_1098, ECOR50_cds_5026, ECOR50_cds_3640, ECOR50_cds_4165, ECOR50_cds_4649, ECOR50_cds_1416, ECOR50_cds_2185, ECOR50_cds_1243, ECOR50_cds_1524, ECOR50_cds_0404, ECOR50_cds_3001, ECOR50_cds_3364, ECOR50_cds_5070, ECOR50_cds_5071, ECOR50_cds_5072, ECOR50_cds_5073, ECOR50_cds_1069, ECOR50_cds_0195, ECOR50_cds_1059, ECOR50_cds_3698, ECOR50_cds_4119, ECOR50_cds_4271, ECOR50_cds_0681, ECOR50_cds_0679, ECOR50_cds_0680, ECOR50_cds_4443, ECOR50_cds_1320, ECOR50_cds_1319, ECOR50_cds_1321, ECOR50_cds_1318, ECOR50_cds_4114, ECOR50_cds_4719, ECOR50_cds_5343, ECOR50_cds_1918, ECOR50_cds_4408, ECOR50_cds_1826, ECOR50_cds_0603, ECOR50_cds_0788, ECOR50_cds_1184, ECOR50_cds_1592, ECOR50_cds_2910, ECOR50_cds_3513, ECOR50_cds_3708, ECOR50_cds_3845, ECOR50_cds_0846, ECOR50_cds_3485, ECOR50_cds_3486, ECOR50_cds_3487, ECOR50_cds_3488, ECOR50_cds_2672, ECOR50_cds_3687, ECOR50_cds_2671, ECOR50_cds_2673, ECOR50_cds_2297, ECOR50_cds_2298, ECOR50_cds_2299, ECOR50_cds_2300, ECOR50_cds_2546, ECOR50_cds_3507, ECOR50_cds_0817, ECOR50_cds_3811, ECOR50_cds_1310, ECOR50_cds_1311, ECOR50_cds_1312, ECOR50_cds_1313, ECOR50_cds_1314, ECOR50_cds_1203, ECOR50_cds_4776, ECOR50_cds_1570, ECOR50_cds_4501, ECOR50_cds_1115, ECOR50_cds_3337, ECOR50_cds_4811, ECOR50_cds_2921, ECOR50_cds_2922, ECOR50_cds_2923, ECOR50_cds_2924, ECOR50_cds_0369, ECOR50_cds_0952, ECOR50_cds_0370, ECOR50_cds_0371, ECOR50_cds_0388, ECOR50_cds_3536, ECOR50_cds_0087, ECOR50_cds_0088, ECOR50_cds_1187, ECOR50_cds_2248, ECOR50_cds_0089